One subsystem of AGORA2 Clostridioides difficile CIP 107932, a genome-scale metabolic model of Clostridioides difficile CIP 107932, version 2.01: 3 reactions and 6 genes.

1. CDP-3,6-dideoxy-D-glucose 2-epimerase
   CDP-3,6-dideoxy-D-glucose <=> CDP-3,6-dideoxy-D-mannose  (cytosol)
   Genes: WP_009888791.1 or EAA_RS0204925

2. Glucose-1-Phosphate Thymidylyltransferase, EC 2.7.7.24
   dTTP + D-Glucose 1-phosphate + H+ => dTDP-glucose(2-) + Diphosphate  (cytosol)
   Genes: EAA_RS0201365 or WP_009888048.1
   MetaNetX MNXR69063

3. DTDPglucose 4, 6-Dehydratase, EC 4.2.1.46
   dTDP-glucose(2-) => dTDP-4-dehydro-6-deoxy-alpha-D-glucose(2-) + H2O  (cytosol)
   Genes: EAA_RS0201375 or WP_009888050.1
   MetaNetX MNXR5009

Genes: WP_009888791.1, EAA_RS0204925, EAA_RS0201365, WP_009888048.1, EAA_RS0201375, WP_009888050.1

Subsystem: Nucleotide sugar metabolism